thiazole component of thiamine diphosphate biosynthesis I in an organism or community that the file does not name
Subsystem of C_acetobutylicum (DriesClose/Validation-PaRMMoSaHN), a genome-scale metabolic model of an organism or community that the file does not name. It holds 5 reactions and 8 genes.

- H+ + Pyruvate + Glyceraldehyde3-phosphate -> CO2 + 1-deoxy-D-xylulose5-phosphate in the cytosol. 1-Deoxy-D-xylulose-5-phosphate pyruvate-lyase (carboxylating) (EC 2.2.1.7, 4.1.3.37), encoded by BCPNCO_10670 or BCPNCO_19650. KEGG R05636; MetaNetX MNXR97831.
- 1-deoxy-D-xylulose5-phosphate + Iminoglycine + C-terminal Gly-NH-CH(2)-C(O)SH residue -> 2 H2O + (2R,5Z)-4-methyl-5-[2-(phosphonatooxy)ethylidene]-2,5-dihydro-1,3-thiazole-2-carboxylate + C-terminal Gly-Gly residue in the cytosol. thiazole synthase (EC 2.8.1.10), encoded by BCPNCO_14940.
- NADPH + S-Adenosyl-L-methionine + L-Tyrosine -> H+ + NADP + L-Methionine + 5'-Deoxyadenosine + Iminoglycine + p-Cresol in the cytosol. 2-iminoacetate synthase (EC 4.1.99.19), encoded by BCPNCO_14935.
- L-Cysteine + a [ThiI sulfur-carrier protein]-L-cysteine -> L-Alanine + a ThiI persulfide in the cytosol. RXN-9787 (EC 2.8.1.7), encoded by BCPNCO_11450 or BCPNCO_12025 or BCPNCO_15190 or BCPNCO_16820.
- 2 Reducedferredoxin + a ThiI persulfide + Adenylated-ThiS-Proteins -> AMP + 2 Oxidizedferredoxin + a [ThiI sulfur-carrier protein]-L-cysteine + C-terminal Gly-NH-CH(2)-C(O)SH residue in the cytosol. RXN-9788 (EC 2.8.1.7), encoded by BCPNCO_11450 or BCPNCO_12025 or BCPNCO_15190 or BCPNCO_16820.